# Cardiolipin Biosynthesis CL(16:0/a-17:0/i-17:0/a-21:0) (SMP0208442)

Organism: Homo sapiens
Category: Metabolite Pathway / Metabolic

## Description
Cardiolipin (CL) is an important component of the inner mitochondrial membrane where it constitutes about 20% of the total lipid composition. It is essential for the optimal function of numerous enzymes that are involved in mitochondrial energy metabolism (Wikipedia). Cardiolipin biosynthesis occurs mainly in the mitochondria, but there also exists an alternative synthesis route for CDP-diacylglycerol that takes place in the endoplasmic reticulum. This second route may supplement this pathway. All membrane-localized enzymes are coloured dark green in the image. First, dihydroxyacetone phosphate (or glycerone phosphate) from glycolysis is used by the cytosolic enzyme glycerol-3-phosphate dehydrogenase [NAD(+)] to synthesize sn-glycerol 3-phosphate. Second, the mitochondrial outer membrane enzyme glycerol-3-phosphate acyltransferase esterifies an acyl-group to the sn-1 position of sn-glycerol 3-phosphate to form 1-acyl-sn-glycerol 3-phosphate (lysophosphatidic acid or LPA). Third, the enzyme 1-acyl-sn-glycerol-3-phosphate acyltransferase converts LPA into phosphatidic acid (PA or 1,2-diacyl-sn-glycerol 3-phosphate) by esterifying an acyl-group to the sn-2 position of the glycerol backbone. PA is then transferred to the inner mitochondrial membrane to continue cardiolipin synthesis. Fourth, magnesium-dependent phosphatidate cytidylyltransferase catalyzes the conversion of PA into CDP-diacylglycerol. Fifth, CDP-diacylglycerol--glycerol-3-phosphate 3-phosphatidyltransferase synthesizes phosphatidylglycerophosphate (PGP). Sixth, phosphatidylglycerophosphatase and protein-tyrosine phosphatase dephosphorylates PGP to form phosphatidylglycerol (PG). Last, cardiolipin synthase catalyzes the synthesis of cardiolipin by transferring a phosphatidyl group from a second CDP-diacylglycerol to PG. It requires a divalent metal cation cofactor.

## Proteins
Glycerol-3-phosphate dehydrogenase [NAD(+)], cytoplasmic (GPD1, P21695); 1-Acyl-sn-glycerol-3-phosphate acyltransferase epsilon (AGPAT5, Q9NUQ2); Phosphatidate cytidylyltransferase 2 (CDS2, O95674); CDP-diacylglycerol--glycerol-3-phosphate 3-phosphatidyltransferase, mitochondrial (PGS1, Q32NB8); Phosphatidylglycerophosphatase and protein-tyrosine phosphatase 1 (PTPMT1, Q8WUK0); Cardiolipin synthase (CRLS1, Q9UJA2); Glycerol-3-phosphate acyltransferase

## Genes in the diagram
GPAM

## Metabolites
Anteisoheptadecanoyl-CoA; CDP-DG(i-17:0/a-21:0); Coenzyme A; Cytidine monophosphate; Cytidine triphosphate; Dihydroxyacetone phosphate; Glycerol 3-phosphate; Hydrogen Ion; LysoPA(16:0/0:0); NAD; NADH; PG(16:0/16:0); Phosphate; Pyrophosphate; Water

## Reactions among these elements
1. Dihydroxyacetone phosphate + NADH => Glycerol 3-phosphate + NAD; enzyme: Glycerol-3-phosphate dehydrogenase [NAD(+)], cytoplasmic (GPD1)

## References
PMID 16678169, PMID 21173190, PMID 22409430, PMID 16460752, PMID 24549054, PMID 7772607, PMID 14702039, PMID 17974005